Citrobacter_youngae_Metacyc (JunGeng/Microbiota-D3): L-ornithine biosynthesis I
Organism: Citrobacter youngae
5 reactions and 7 genes.

reaction | equation | compartment | EC | gene rule | PMID
ACETYLORNTRANSAM-RXN: acetylornithine aminotransferase;acetylornithine transaminase;N-acetylornithine aminotransferase | 2-oxoglutarate + N-acetyl-L-ornithine ⇌ N-acetyl-L-glutamate 5-semialdehyde + L-glutamate | system | 2.6.1.11 | argD or WP_061067774.1 or WP_115601603.1 | -
N-ACETYLGLUTPREDUCT-RXN: N-acetyl-gamma-glutamyl-phosphate reductase;N-acetylglutamylphosphate reductase | N-acetyl-L-glutamate 5-semialdehyde + NADP+ + phosphate ⇌ N-acetylglutamyl-phosphate + NADPH + H+ | system | 1.2.1.38 | WP_116361113.1 | -
ACETYLGLUTKIN-RXN: acetylglutamate kinase | N-acetyl-L-glutamate + ATP ⇌ ADP + N-acetylglutamyl-phosphate | system | 2.7.2.8 | argB | -
N-ACETYLTRANSFER-RXN: acetylglutamate synthase;N-acetylglutamate synthase;L-glutamate N-acetyltransferase | acetyl-CoA + L-glutamate ⇌ N-acetyl-L-glutamate + CoA + H+ | system | 2.3.1.1 | WP_124020870.1 | -
ACETYLORNDEACET-RXN: N-acetylornithinase;acetylornithine deacetylase | N-acetyl-L-ornithine + H2O ⇌ acetate + L-ornithine | system | 3.5.1.16 | argE | -